L-phenylalanine biosynthesis I in Megasphaera sp. MJR8396C
Subsystem of 2775506928_genes (wtscott31/megasphaera-mjr8396c-gem), a genome-scale metabolic model of Megasphaera sp. MJR8396C. It holds 11 reactions and 4 genes.

1. L-Aspartate:2-oxoglutarate aminotransferase, EC 2.6.1.1, 2.6.1.57, 2.6.1.27
   2-Oxoglutarate + L-Aspartate <=> L-Glutamate + Oxaloacetate  (cytosol)
   Genes: 2776382595 or 2776382817 or 2776382895 or 2776383065

2. L-Tryptophan:2-oxoglutarate aminotransferase, EC 2.6.1.1, 2.6.1.57, 2.6.1.27
   2-Oxoglutarate + L-Tryptophan <=> L-Glutamate + Indolepyruvate  (cytosol)
   Genes: 2776382595 or 2776382817 or 2776382895 or 2776383065

3. L-Phenylalanine:2-oxoglutarate aminotransferase, EC 2.6.1.1, 2.6.1.57, 2.6.1.27
   2-Oxoglutarate + L-Phenylalanine <=> L-Glutamate + Phenylpyruvate  (cytosol)
   Genes: 2776382595 or 2776382817 or 2776382895 or 2776383065

4. L-Tyrosine:2-oxoglutarate aminotransferase, EC 2.6.1.1, 2.6.1.57, 2.6.1.27
   2-Oxoglutarate + L-Tyrosine <=> L-Glutamate + p-hydroxyphenylpyruvate  (cytosol)
   Genes: 2776382595 or 2776382817 or 2776382895 or 2776383065

5. L-Cysteine:2-oxoglutarate aminotransferase, EC 2.6.1.1, 2.6.1.57, 2.6.1.27
   2-Oxoglutarate + L-Cysteine <=> L-Glutamate + Mercaptopyruvate  (cytosol)
   Genes: 2776382595 or 2776382817 or 2776382895 or 2776383065

6. L-Cysteate:2-oxoglutarate aminotransferase, EC 2.6.1.1, 2.6.1.57, 2.6.1.27
   2-Oxoglutarate + L-Cysteate <=> L-Glutamate + 3-Sulfopyruvate  (cytosol)
   Genes: 2776382595 or 2776382817 or 2776382895 or 2776383065

7. 3-Sulfino-L-alanine:2-oxoglutarate aminotransferase, EC 2.6.1.1, 2.6.1.57, 2.6.1.27
   2-Oxoglutarate + 3-Sulfinoalanine <=> L-Glutamate + 3-Sulfinopyruvate  (cytosol)
   Genes: 2776382595 or 2776382817 or 2776382895 or 2776383065

8. 5-Hydroxy-L-tryptophan:2-oxoglutarate aminotransferase, EC 2.6.1.1, 2.6.1.57, 2.6.1.27
   2-Oxoglutarate + 5-Hydroxy-L-tryptophan <=> L-Glutamate + 5-Hydroxyindolepyruvate  (cytosol)
   Genes: 2776382595 or 2776382817 or 2776382895 or 2776383065

9. 2-keto-4-methylthiobutyrate transamination, EC 2.6.1.1, 2.6.1.57, 2.6.1.27
   L-Glutamate + 4-methylthio 2-oxobutyrate <=> 2-Oxoglutarate + L-Methionine  (cytosol)
   Genes: 2776382595 or 2776382817 or 2776382895 or 2776383065

10. L-erythro-4-Hydroxyglutamate:2-oxoglutarate aminotransferase, EC 2.6.1.1, 2.6.1.57, 2.6.1.27
   2-Oxoglutarate + (2S,4R)-2-amino-4-hydroxypentanedioate <=> L-Glutamate + (2R)-2-hydroxy-4-oxopentanedioate  (cytosol)
   Genes: 2776382595 or 2776382817 or 2776382895 or 2776383065

11. L-arogenate:2-oxoglutarate aminotransferase, EC 2.6.1.1, 2.6.1.57, 2.6.1.27
   Oxaloacetate + Pretyrosine <=> L-Aspartate + Prephenate  (cytosol)
   Genes: 2776382595 or 2776382817 or 2776382895 or 2776383065